Cell wall biosynthesis in Escherichia coli DEC1C
Subsystem of AGORA2 Escherichia coli DEC1C, a genome-scale metabolic model of Escherichia coli DEC1C, version 2.01. It holds 39 reactions and 36 genes.

1. R07384
   CMP + 2 H+ + Plasmenylethanolamine <=> 1-Alkenyl-2-acylglycerol + CDP-ethanolamine(1-)  (cytosol)
   Genes: BC57_RS23065 or WP_000964131.1

2. Ethanolamine ammonia-lyase, EC 4.3.1.7
   Ethanolamine => Acetaldehyde + Ammonium  (cytosol)
   Genes: BC57_RS10460 or (BC57_RS10465 or WP_000372324.1) or (BC57_RS17825 or WP_000423742.1)

3. Ethanolamine phosphorylase, EC 4.99.1.-
   Ethanolamine + phosphate => (2-Aminoethyl)phosphonate + Hydrogen peroxide  (cytosol)
   Genes: BC57_RS05675

4. glucosamine-1-phosphate N-acetyltransferase, EC 2.3.1.157
   Acetyl-CoA + D-Glucosamine 1-phosphate => N-Acetyl-D-glucosamine 1-phosphate + CoA + H+  (cytosol)
   Genes: 868135.3.4583_5_4.peg

5. glutamine synthetase (uaaAgld), EC 6.3.1.2
   ATP + Ammonium + Undecaprenyl-diphospho-N-acetylmuramoyl-(N-acetylglucosamine)-L-alanyl-D-glutamyl-L-lysyl-D-alanyl-D-alanine => ADP + H+ + phosphate + Undecaprenyl-diphospho-N-acetylmuramoyl-(N-acetylglucosamine)-L-alanyl-D-glutaminyl-L-lysyl-D-alanyl-D-alanine  (cytosol)
   Genes: BC57_RS02810

6. 3-hydroxybutyryl-CoA dehydrogenase, EC 1.1.1.157
   3-hydroxyadipyl-CoA + NAD+ => 2 H+ + NADH + 3-Oxoadipyl-CoA  (cytosol)

7. Hexadecanoyl(palmitoyl)-glycerol-3-phosphate O-acyltransferase
   Glycerol 3-phosphate + fa6coa,Iso-C16:0 CoA Isohexadecanoyl-CoA <=> 1-hexadecanoyl-sn-glycerol 3-phosphate + CoA  (cytosol)
   Genes: (WP_001272796.1 or BC57_RS01845) or (BC57_RS07015 and BC57_RS18170)

8. phosphoglucosamine mutase, EC 5.4.2.10
   D-Glucosamine 1-phosphate <=> D-Glucosamine 6-phosphate  (cytosol)
   Genes: 868135.3.3958_3.peg

9. Stearoyl-glycerol-3-phosphate O-acyltransferase
   Glycerol 3-phosphate + Stearoyl-CoA (n-C18:0CoA) => 1-octadecanoyl-sn-glycerol 3-phosphate + CoA  (cytosol)
   Genes: (WP_001272796.1 or BC57_RS01845) or (BC57_RS07015 and BC57_RS18170)

10. Tetradecanoyl-CoA(myristoyl)-glycerol-3-phosphate O-acyltransferase
   Glycerol 3-phosphate + Tetradecanoyl-CoA (n-C14:0CoA) <=> 1-tetradecanoyl-sn-glycerol 3-phosphate + CoA  (cytosol)
   Genes: (WP_001272796.1 or BC57_RS01845) or (BC57_RS07015 and BC57_RS18170)

11. dTDP-4-amino-4,6-dideoxy-D-glucose transaminase, EC 2.6.1.59
   dTDP-4-dehydro-6-deoxy-alpha-D-glucose(2-) + L-glutamate => 2-Oxoglutarate + dTDP-4-amino-4,6-dideoxy-D-galactose  (cytosol)
   Genes: BC57_RS03285

12. dTDP-4-amino-4,6-dideoxy-D-glucose acetyltransferase, EC 2.3.1.210
   Acetyl-CoA + dTDP-4-amino-4,6-dideoxy-D-galactose => CoA + dTDP-4-acetamido-4,6-dideoxy-D-galactose + H+  (cytosol)
   Genes: BC57_RS03290

13. DTDP-4-Dehydrorhamnose 3, 5-Epimerase, EC 5.1.3.13
   dTDP-4-dehydro-6-deoxy-alpha-D-glucose(2-) => dTDP-4-dehydro-6-deoxy-L-mannose(2-)  (cytosol)

14. myristoyl-lipoteichoic acid synthesis (n=24), linked, N-acetylglucosamine substituted, EC 2.7.8.-
   Myristoyllipoteichoic acid (n=24), linked, unsubstituted + 24 UDP-N-acetyl-alpha-D-glucosamine(2-) <=> 24 H+ + Myristoyllipoteichoic acid (n=24), linked, N-acetyl-D-glucosamine + 24 UDP  (cytosol)
   Genes: BC57_RS03320

15. palmitoyl-lipoteichoic acid synthesis (n=24), linked, N-acetylglucosamine substituted, EC 2.7.8.-
   Palmitoyllipoteichoic acid (n=24), linked, unsubstituted + 24 UDP-N-acetyl-alpha-D-glucosamine(2-) <=> 24 H+ + Palmitoyllipoteichoic acid (n=24), linked, N-acetyl-D-glucosamine + 24 UDP  (cytosol)
   Genes: BC57_RS03320

16. stearoyl-lipoteichoic acid synthesis (n=24), linked, N-acetylglucosamine substituted, EC 2.7.8.-
   Stearoyllipoteichoic acid (n=24), linked, unsubstituted + 24 UDP-N-acetyl-alpha-D-glucosamine(2-) <=> 24 H+ + Stearoyllipoteichoic acid (n=24), linked, N-acetyl-D-glucosamine + 24 UDP  (cytosol)
   Genes: BC57_RS03320

17. anteisopentadecanoyl-lipoteichoic acid synthesis (n=24), linked, N-acetylglucosamine substituted, EC 2.7.8.-
   Anteisopentadecanoyllipoteichoic acid (n=24), linked, unsubstituted + 24 UDP-N-acetyl-alpha-D-glucosamine(2-) <=> Anteisopentadecanoyllipoteichoic acid (n=24), linked, N-acetyl-D-glucosamine + 24 H+ + 24 UDP  (cytosol)
   Genes: BC57_RS03320

18. anteisoheptadecanoyl-lipoteichoic acid synthesis (n=24), linked, N-acetylglucosamine substituted, EC 2.7.8.-
   Anteisoheptadecanoyllipoteichoic acid (n=24), linked, unsubstituted + 24 UDP-N-acetyl-alpha-D-glucosamine(2-) <=> Anteisoheptadecanoyllipoteichoic acid (n=24), linked, N-acetyl-D-glucosamine + 24 H+ + 24 UDP  (cytosol)
   Genes: BC57_RS03320

19. isotetradecanoyl-lipoteichoic acid synthesis (n=24), linked, N-acetylglucosamine substituted, EC 2.7.8.-
   Isotetradecanoyllipoteichoic acid (n=24), linked, unsubstituted + 24 UDP-N-acetyl-alpha-D-glucosamine(2-) <=> 24 H+ + Isotetradecanoyllipoteichoic acid (n=24), linked, N-acetyl-D-glucosamine + 24 UDP  (cytosol)
   Genes: BC57_RS03320

20. isopentadecanoyl-lipoteichoic acid synthesis (n=24), linked, N-acetylglucosamine substituted, EC 2.7.8.-
   Isopentadecanoyllipoteichoic acid (n=24), linked, unsubstituted + 24 UDP-N-acetyl-alpha-D-glucosamine(2-) <=> 24 H+ + Isopentadecanoyllipoteichoic acid (n=24), linked, N-acetyl-D-glucosamine + 24 UDP  (cytosol)
   Genes: BC57_RS03320

21. isohexadecanoyl-lipoteichoic acid synthesis (n=24), linked, N-acetylglucosamine substituted, EC 2.7.8.-
   Isohexadecanoyllipoteichoic acid (n=24), linked, unsubstituted + 24 UDP-N-acetyl-alpha-D-glucosamine(2-) <=> 24 H+ + Isohexadecanoyllipoteichoic acid (n=24), linked, N-acetyl-D-glucosamine + 24 UDP  (cytosol)
   Genes: BC57_RS03320

22. isoheptadecanoyl-lipoteichoic acid synthesis (n=24), linked, N-acetylglucosamine substituted, EC 2.7.8.-
   Isoheptadecanoyllipoteichoic acid (n=24), linked, unsubstituted + 24 UDP-N-acetyl-alpha-D-glucosamine(2-) <=> 24 H+ + Isoheptadecanoyllipoteichoic acid (n=24), linked, N-acetyl-D-glucosamine + 24 UDP  (cytosol)
   Genes: BC57_RS03320

23. UDP-N-acetylenolpyruvoylglucosamine reductase, EC 1.1.1.158
   H+ + NADPH + UDP-N-acetyl-3-O-(1-carboxyvinyl)-D-glucosamine => NADP+ + UDP-N-acetylmuramate  (cytosol)
   Genes: WP_001016654.1 or BC57_RS02225

24. UDP-N-acetylmuramoyl-L-alanine synthetase, EC 6.3.2.8
   L-alanine + ATP + UDP-N-acetylmuramate => ADP + H+ + phosphate + UDP-N-acetylmuramoyl-L-alanine  (cytosol)
   Genes: BC57_RS23045 or (WP_000919226.1 or WP_000030920.1)

25. UDP-N-acetylmuramoyl-L-alanyl-D-glutamate synthetase, EC 6.3.2.9
   ATP + D-Glutamate + UDP-N-acetylmuramoyl-L-alanine => ADP + H+ + phosphate + UDP-N-acetylmuramoyl-L-alanyl-D-glutamate  (cytosol)
   Genes: BC57_RS23060

26. UDP-N-acetylmuramoyl-L-alanyl-D-glutamate:L-lysine ligase
   ATP + L-lysine + UDP-N-acetylmuramoyl-L-alanyl-D-glutamate <=> ADP + H+ + phosphate + UDP-N-acetylmuramoyl-L-alanyl-alpha-D-glutamyl-L-lysine  (cytosol)
   Genes: WP_000192755.1 or BC57_RS08850

27. UDP-N-acetylmuramoyl-L-alanyl-D-glutamyl-meso-2,6-diaminopimelate synthetase, EC 6.3.2.13
   meso-2,6-Diaminoheptanedioate + ATP + UDP-N-acetylmuramoyl-L-alanyl-D-glutamate => ADP + H+ + phosphate + UDP-N-acetylmuramoyl-L-alanyl-D-gamma-glutamyl-meso-2,6-diaminopimelate  (cytosol)
   Genes: BC57_RS23075

28. UDP-N-acetylmuramoyl-L-alanyl-D-glutamyl-meso-2,6-diaminopimeloyl-D-alanyl-D-alanine synthetase, EC 6.3.2.15
   D-Alanyl-D-alanine + ATP + UDP-N-acetylmuramoyl-L-alanyl-D-gamma-glutamyl-meso-2,6-diaminopimelate => ADP + H+ + phosphate + UDP-N-acetylmuramoyl-L-alanyl-D-glutamyl-meso-2,6-diaminopimeloyl-D-alanyl-D-alanine  (cytosol)

29. phospho-N-acetylmuramoyl-pentapeptide-transferase (meso-2,6-diaminopimelate), EC 2.7.8.13
   Undecaprenyl phosphate + UDP-N-acetylmuramoyl-L-alanyl-D-glutamyl-meso-2,6-diaminopimeloyl-D-alanyl-D-alanine => Undecaprenyl-diphospho-N-acetylmuramoyl-L-alanyl-D-glutamyl-meso-2,6-diaminopimeloyl-D-alanyl-D-alanine + UMP  (cytosol)
   Genes: WP_000964131.1 or BC57_RS23065

30. UDP-N-acetylglucosamine-N-acetylmuramyl-(pentapeptide)pyrophosphoryl-undecaprenol N-acetylglucosamine transferase, EC 2.4.1.227
   UDP-N-acetyl-alpha-D-glucosamine(2-) + Undecaprenyl-diphospho-N-acetylmuramoyl-L-alanyl-D-glutamyl-meso-2,6-diaminopimeloyl-D-alanyl-D-alanine => H+ + Undecaprenyl-diphospho-N-acetylmuramoyl-(N-acetylglucosamine)-L-ala-D-glu-meso-2,6-diaminopimeloyl-D-ala-D-ala + UDP  (cytosol)
   Genes: WP_000016564.1 or BC57_RS23050

31. glutamine synthetase (uaagmda), EC 6.3.1.2
   ATP + Ammonium + Undecaprenyl-diphospho-N-acetylmuramoyl-(N-acetylglucosamine)-L-ala-D-glu-meso-2,6-diaminopimeloyl-D-ala-D-ala => ADP + H+ + phosphate + Undecaprenyl-diphospho-N-acetylmuramoyl-(N-acetylglucosamine)-L-alanyl-D-glutaminyl-meso-2,6-diaminopimeloyl-D-alanyl-D-alanine  (cytosol)
   Genes: BC57_RS02810

32. Peptidoglycan subunit synthesis
   Peptidoglycan polymer (n-1 subunits) + H+ + Undecaprenyl-diphospho-N-acetylmuramoyl-(N-acetylglucosamine)-L-ala-D-glu-meso-2,6-diaminopimeloyl-D-ala-D-ala => Peptidoglycan polymer (n subunits) + CO2 + Undecaprenyl diphosphate  (cytosol)
   Genes: BC57_RS22775 or BC57_RS05565

33. undecaprenyl-diphosphatase, EC 3.6.1.27
   H2O + Undecaprenyl diphosphate => H+ + phosphate + Undecaprenyl phosphate  (cytosol)
   Genes: WP_000892317.1 or WP_001296428.1 or BC57_RS07025

34. UDP-N-acetylglucosamine:undecaprenylphosphate N-acetylglucosamine -1-phosphate transferase, EC 2.7.8.33
   UDP-N-acetyl-alpha-D-glucosamine(2-) + Undecaprenyl phosphate => UMP + Undecaprenyl diphospho N-acetyl-glucosamine  (cytosol)
   Genes: BC57_RS03320

35. phospho-N-acetylmuramoyl-pentapeptide-transferase (gamma-glutamate), EC 2.7.8.13
   UDP-N-acetylmuramoyl-L-alanyl-gamma-D-glutamyl-L-lysyl-D-alanyl-D-alanine + Undecaprenyl phosphate => Undecaprenyl-diphospho-N-acetylmuramoyl-L-alanyl-gamma-D-glutamyl-L-lysyl-D-alanyl-D-alanine + UMP  (cytosol)
   Genes: BC57_RS23065 or WP_000964131.1

36. UDP-N-acetylglucosamine-N-acetylmuramyl-(pentapeptide)pyrophosphoryl-undecaprenol N-acetylglucosamine transferase, EC 2.4.1.227
   Undecaprenyl-diphospho-N-acetylmuramoyl-L-alanyl-gamma-D-glutamyl-L-lysyl-D-alanyl-D-alanine + UDP-N-acetyl-alpha-D-glucosamine(2-) => H+ + Undecaprenyl-diphospho-N-acetylmuramoyl-(N-acetylglucosamine)-L-alanyl-gamma-D-glutamyl-L-lysyl-D-alanyl-D-alanine + UDP  (cytosol)
   Genes: BC57_RS23050 or WP_000016564.1

37. glutamine synthetase (uaaGgla), EC 6.3.1.2
   ATP + Ammonium + Undecaprenyl-diphospho-N-acetylmuramoyl-(N-acetylglucosamine)-L-alanyl-gamma-D-glutamyl-L-lysyl-D-alanyl-D-alanine => ADP + H+ + phosphate + Undecaprenyl-diphospho-N-acetylmuramoyl-(N-acetylglucosamine)-L-alanyl-D-isoglutaminyl-L-lysyl-D-alanyl-D-alanine  (cytosol)
   Genes: BC57_RS02810

38. Undecaprenyl diphosphate synthase, EC 2.5.1.31
   Farnesyl diphosphate + 8 Isopentenyl diphosphate => 8 Diphosphate + Undecaprenyl diphosphate  (cytosol)
   Genes: BC57_RS22635

39. URFGTT, EC 2.1.1.-
   2-Octaprenyl-6-methoxy-1,4-benzoquinone + S-Adenosyl-L-methionine => 2-Octaprenyl-3-methyl-6-methoxy-1,4-benzoquinone + S-Adenosyl-L-homocysteine + H+  (cytosol)
   Genes: 868135.3.4692_13.peg